A KEGG organism pathway
Organism: Halobacterium sp. GSL-19 (Prokaryotes > Archaea > Methanobacteriota > Halobacterium)
Derived from the reference map by orthology, which does not show that the pathway is active here.

Genes
* JT689_08530: DNA primase [K02316; EC 2.7.7.101]
* JT689_02440: ribonuclease HI family protein [K03469; EC 3.1.26.4]
* JT689_09320: ribonuclease HII [K03470; EC 3.1.26.4]
* JT689_03455: DNA polymerase elongation subunit [K02319; EC 2.7.7.7]
* JT689_11210: DNA-directed DNA polymerase II small subunit [K02323; EC 2.7.7.7]
* JT689_10900: DNA-directed DNA polymerase II large subunit [K02322; EC 2.7.7.7]
* JT689_10150: ATP-binding protein [K10726; EC 5.6.2.3]
* priS (JT689_07300): DNA primase small subunit PriS [K02683; EC 2.7.7.102]
* priL (JT689_10445): DNA primase regulatory subunit PriL [K18882]
* JT689_01970: single-stranded DNA binding protein [K07466]
* JT689_10455: DNA polymerase sliding clamp [K04802]
* JT689_10385: AAA family ATPase [K04801]
* JT689_10550: replication factor C small subunit [K04801]
* JT689_07890: replication factor C large subunit [K04800]
* JT689_07435: DNA2/NAM7 family helicase [K10742; EC 5.6.2.3, 3.1.-.-]
* fen (JT689_06855): flap endonuclease-1 [K04799; EC 3.1.-.-]
* JT689_04885: ATP-dependent DNA ligase [K10747; EC 6.5.1.1, 6.5.1.6, 6.5.1.7]

This pathway is DNA replication - Halobacterium sp. GSL-19.
KEGG pathway hags03030
Class: Genetic Information Processing > Replication and repair

A complex network of interacting proteins and enzymes is required for DNA replication. Generally, DNA replication follows a multistep enzymatic pathway. At the DNA replication fork, a DNA helicase (DnaB or MCM complex) precedes the DNA synthetic machinery and unwinds the duplex parental DNA in cooperation with the SSB or RPA. On the leading strand, replication occurs continuously in a 5 to 3 direction, whereas on the lagging strand, DNA replication occurs discontinuously by synthesis and joining of short Okazaki fragments. In prokaryotes, the leading strand replication apparatus consists of a DNA polymerase (pol III core), a sliding clamp (beta), and a clamp loader (gamma delta complex). The DNA primase (DnaG) is needed to form RNA primers. Normally, during replication of the lagging-strand DNA template, an RNA primer is removed either by an RNase H or by the 5 to 3 exonuclease activity of DNA pol I, and the DNA ligase joins the Okazaki fragments. In eukaryotes, three DNA polymerases (alpha, delta, and epsilon) have been identified. DNA primase forms a permanent complex with DNA polymerase alpha. PCNA and RFC function as a clamp and a clamp loader. FEN 1 and RNase H1 remove the RNA from the Okazaki fragments and DNA ligase I joins the DNA.
